Glycerophospholipid metabolism in [Ruminococcus] torques ATCC 27756
Subsystem of Ruminococcus torques ATCC 27756 (Venkateshwaran-32/microbiome_butyrate_production_research-), a genome-scale metabolic model of [Ruminococcus] torques ATCC 27756. It holds 135 reactions and 12 genes.

reaction | equation | compartment | EC | gene rule | PMID
AHCYSNS: S-adenosylhomocysteine nucleosidase | S-Adenosyl-L-homocysteine + H2O → Adenine + S-Ribosyl-L-homocysteine | cytoplasm | 3.2.2.9 | - | -
AIHPDCOATA: 14-methyl-hexa-decanoyl-ACP[acyl-carrier-protein] transferase | 14-methyl-hexa-decanoyl-ACP + CoA ⇌ acyl carrier protein + fa12coa,Anteiso-C17:0 CoA Anteisoheptadecanoyl-CoA | cytoplasm | 2.3.1.180 | 411460.6.peg.949 | -
2MBCOATA: 2-methylbutanoyl-CoA[acyl-carrier-protein] transferase | 2-methylbutanoyl-CoA(4-) + acyl carrier protein ⇌ 2-methylbutanoyl-ACP,2-methylbutyryl-ACP + CoA | cytoplasm | 2.3.1.180 | 411460.6.peg.949 | -
AIPDCOATA: 12-methyl-tetra-decanoyl-ACP[acyl-carrier-protein] transferase | 12-methyl-tetra-decanoyl-ACP + CoA ⇌ acyl carrier protein + fa4coa,Anteiso-C15:0 CoA Anteisopentadecanoyl-CoA | cytoplasm | 2.3.1.180 | 411460.6.peg.949 | -
IBCOATA: 2-methylpropionyl-CoA[acyl-carrier-protein] transferase | acyl carrier protein + isobutyryl-CoA(4-) ⇌ 2-methylpropionyl-ACP,isobutyryl-ACP + CoA | cytoplasm | 2.3.1.180 | 411460.6.peg.949 | -
IHDCOATA: 14-methyl-pentadecanoyl-ACP[acyl-carrier-protein] transferase | 14-methyl-pentadecanoyl-ACP + CoA ⇌ acyl carrier protein + fa6coa,Iso-C16:0 CoA Isohexadecanoyl-CoA | cytoplasm | 2.3.1.180 | 411460.6.peg.949 | -
IHPDCOATA: 15-methyl-hexa-decanoyl-ACP[acyl-carrier-protein] transferase | 15-methyl-hexa-decanoyl-ACP + CoA ⇌ acyl carrier protein + fa11coa, Iso-C17:0 CoA Isoheptadecanoyl-CoA | cytoplasm | 2.3.1.180 | 411460.6.peg.949 | -
IPDCOATA: 13-methyl-tetra-decanoyl-ACP[acyl-carrier-protein] transferase | 13-methyl-tetra-decanoyl-ACP + CoA ⇌ acyl carrier protein + fa3coa,Iso-C15:0 CoA Isopentadecanoyl-CoA | cytoplasm | 2.3.1.180 | 411460.6.peg.949 | -
ITDCOATA: 12-methyl-tridecanoyl-ACP[acyl-carrier-protein] transferase | 12-methyl-tridecanoyl-ACP + CoA ⇌ acyl carrier protein + fa1coa,Iso-C14:0 CoA Isotetradecanoyl-CoA | cytoplasm | 2.3.1.180 | 411460.6.peg.949 | -
IVCOATA: 3-methylbutanoyl-CoA[acyl-carrier-protein] transferase | acyl carrier protein + Isovaleryl-CoA ⇌ 3-methylbutanoyl-ACP,isovaleryl-ACP + CoA | cytoplasm | 2.3.1.180 | 411460.6.peg.949 | -
PMTCOATA: hexadecanoyl-ACP[acyl-carrier-protein] transferase | CoA + Palmitoyl-ACP (n-C16:0ACP) ⇌ acyl carrier protein + Palmitoyl-CoA (n-C16:0CoA) | cytoplasm | 2.3.1.180 | 411460.6.peg.949 | -
STCOATA: stearyl-ACP[acyl-carrier-protein] transferase | CoA + Octadecanoyl-ACP (n-C18:0ACP) ⇌ acyl carrier protein + Stearoyl-CoA (n-C18:0CoA) | cytoplasm | 2.3.1.180 | 411460.6.peg.949 | -
TDCOATA: tetradecanoyl-ACP[acyl-carrier-protein] transferase | CoA + Myristoyl-ACP (n-C14:0ACP) ⇌ acyl carrier protein + Tetradecanoyl-CoA (n-C14:0CoA) | cytoplasm | 2.3.1.180 | 411460.6.peg.949 | -
ACOAAGPAT140: myristoyl-1-acylglycerol-3-phosphate O-acyltransferase | 1-tetradecanoyl-sn-glycerol 3-phosphate + Tetradecanoyl-CoA (n-C14:0CoA) → CoA + 1,2-ditetradecanoyl-sn-glycerol 3-phosphate | cytoplasm | 2.3.1.51 | 411460.6.peg.1801 or 411460.6.peg.2154 | -
DASYN140: CDP-diacylglycerol synthetase (n-C14:0) | CTP + H+ + 1,2-ditetradecanoyl-sn-glycerol 3-phosphate → CDP-1,2-ditetradecanoylglycerol + Diphosphate | cytoplasm | 2.7.7.41 | 411460.6.peg.1224 | -
PGSA140: Phosphatidylglycerol synthase (n-C14:0) | CDP-1,2-ditetradecanoylglycerol + Glycerol 3-phosphate → CMP + H+ + Phosphatidylglycerophosphate (ditetradecanoyl, n-C14:0) | cytoplasm | 2.7.8.5 | 411460.6.peg.1125 | -
ACOAAGPAT180: stearoyl-1-acylglycerol-3-phosphate O-acyltransferase | 1-octadecanoyl-sn-glycerol 3-phosphate + Stearoyl-CoA (n-C18:0CoA) → CoA + 1,2-dioctadecanoyl-sn-glycerol 3-phosphate | cytoplasm | 2.3.1.51 | 411460.6.peg.1801 or 411460.6.peg.2154 | -
DASYN180: CDP-diacylglycerol synthetase (n-C18:0) | CTP + H+ + 1,2-dioctadecanoyl-sn-glycerol 3-phosphate → CDP-1,2-dioctadecanoylglycerol + Diphosphate | cytoplasm | 2.7.7.41 | 411460.6.peg.1224 | -
PGSA180: Phosphatidylglycerol synthase (n-C18:0) | CDP-1,2-dioctadecanoylglycerol + Glycerol 3-phosphate → CMP + H+ + Phosphatidylglycerophosphate (dioctadecanoyl, n-C18:0) | cytoplasm | 2.7.8.5 | 411460.6.peg.1125 | -
ACOAAGPAT160: palmitoyl-1-acylglycerol-3-phosphate O-acyltransferase | 1-hexadecanoyl-sn-glycerol 3-phosphate + Palmitoyl-CoA (n-C16:0CoA) → CoA + 1,2-dihexadecanoyl-sn-glycerol 3-phosphate | cytoplasm | 2.3.1.51 | 411460.6.peg.1801 or 411460.6.peg.2154 | -
DASYN160: CDP-diacylglycerol synthetase (n-C16:0) | CTP + H+ + 1,2-dihexadecanoyl-sn-glycerol 3-phosphate → CDP-1,2-dihexadecanoylglycerol + Diphosphate | cytoplasm | 2.7.7.41 | 411460.6.peg.1224 | -
PGSA160: Phosphatidylglycerol synthase (n-C16:0) | CDP-1,2-dihexadecanoylglycerol + Glycerol 3-phosphate → CMP + H+ + Phosphatidylglycerophosphate (dihexadecanoyl, n-C16:0) | cytoplasm | 2.7.8.5 | 411460.6.peg.1125 | -
ACOAAGPATI14: isotetradecanoyl-1-acylglycerol-3-phosphate O-acyltransferase | 1-isotetradecanoyl-sn-glycerol 3-phosphate (12-methyl-tridecanoyl, iso-C14) + fa1coa,Iso-C14:0 CoA Isotetradecanoyl-CoA → CoA + H+ + 1,2-diisotetradecanoyl-sn-glycerol 3-phosphate (12-methyl-tridecanoyl, iso-C14) | cytoplasm | 2.3.1.51 | 411460.6.peg.1801 or 411460.6.peg.2154 | -
DASYNI14: isotetradecanoyl-phosphatidate cytidylyltransferase | CTP + H+ + 1,2-diisotetradecanoyl-sn-glycerol 3-phosphate (12-methyl-tridecanoyl, iso-C14) → CDP-1,2-diisotetradecanoylglycerol (12-methyl-tridecanoyl, iso-C14) + Diphosphate | cytoplasm | 2.7.7.41 | 411460.6.peg.1224 | -
PGSAI14: isotetradecanoyl-CDPdiacylglycerolsn-glycerol-3-phosphate 3-phosphatidyltransferase | CDP-1,2-diisotetradecanoylglycerol (12-methyl-tridecanoyl, iso-C14) + Glycerol 3-phosphate → CMP + H+ + Phosphatidylglycerophosphate (12-methyltridecanoyl, iso-C14) | cytoplasm | 2.7.8.5 | 411460.6.peg.1125 | -
G3PATI14: isotetradecanoyl-glycerol-3-phosphate O-acyltransferase | Glycerol 3-phosphate + H+ + fa1coa,Iso-C14:0 CoA Isotetradecanoyl-CoA → 1-isotetradecanoyl-sn-glycerol 3-phosphate (12-methyl-tridecanoyl, iso-C14) + CoA | cytoplasm | 2.3.1.15 | 411460.6.peg.1144 and 411460.6.peg.1153 | -
ACOAAGPATI15: isopentadecanoyl-1-acylglycerol-3-phosphate O-acyltransferase | 1-isopentadecanoyl-sn-glycerol 3-phosphate (13-methyl-tetradecanoyl, iso-C15) + fa3coa,Iso-C15:0 CoA Isopentadecanoyl-CoA → CoA + H+ + 1,2-diisopentadecanoyl-sn-glycerol 3-phosphate (13-methyl-tetradecanoyl, iso-C15) | cytoplasm | 2.3.1.51 | 411460.6.peg.1801 or 411460.6.peg.2154 | -
DASYNI15: isopentadecanoyl-phosphatidate cytidylyltransferase | CTP + H+ + 1,2-diisopentadecanoyl-sn-glycerol 3-phosphate (13-methyl-tetradecanoyl, iso-C15) → CDP-1,2-diisopentadecanoylglycerol (13-methyl-tetradecanoyl, iso-C15) + Diphosphate | cytoplasm | 2.7.7.41 | 411460.6.peg.1224 | -
PGSAI15: isopentadecanoyl-CDPdiacylglycerolsn-glycerol-3-phosphate 3-phosphatidyltransferase | CDP-1,2-diisopentadecanoylglycerol (13-methyl-tetradecanoyl, iso-C15) + Glycerol 3-phosphate → CMP + H+ + Phosphatidylglycerophosphate (13-methyltetradecanoyl, iso-C15) | cytoplasm | 2.7.8.5 | 411460.6.peg.1125 | -
G3PATI15: isopentadecanoyl-glycerol-3-phosphate O-acyltransferase | Glycerol 3-phosphate + H+ + fa3coa,Iso-C15:0 CoA Isopentadecanoyl-CoA → 1-isopentadecanoyl-sn-glycerol 3-phosphate (13-methyl-tetradecanoyl, iso-C15) + CoA | cytoplasm | 2.3.1.15 | 411460.6.peg.1144 and 411460.6.peg.1153 | -
ACOAAGPATI17: isoheptadecanoyl-1-acylglycerol-3-phosphate O-acyltransferase | 1-isoheptadecanoyl-sn-glycerol 3-phosphate (15-methyl-hexadecanoyl, iso-C17) + fa11coa, Iso-C17:0 CoA Isoheptadecanoyl-CoA → CoA + 1,2-diisoheptadecanoyl-sn-glycerol 3-phosphate (15-methyl-hexadecanoyl, iso-C17) | cytoplasm | 2.3.1.51 | 411460.6.peg.1801 or 411460.6.peg.2154 | -
DASYNI17: isoheptadecanoyl-phosphatidate cytidylyltransferase | CTP + H+ + 1,2-diisoheptadecanoyl-sn-glycerol 3-phosphate (15-methyl-hexadecanoyl, iso-C17) → CDP-1,2-diisoheptadecanoylglycerol (15-methyl-hexadecanoyl, iso-C17) + Diphosphate | cytoplasm | 2.7.7.41 | 411460.6.peg.1224 | -
PGSAI17: isoheptadecanoyl-CDPdiacylglycerolsn-glycerol-3-phosphate 3-phosphatidyltransferase | CDP-1,2-diisoheptadecanoylglycerol (15-methyl-hexadecanoyl, iso-C17) + Glycerol 3-phosphate → CMP + H+ + Phosphatidylglycerophosphate (15-methyl-hexadecanoyl, iso-C17) | cytoplasm | 2.7.8.5 | 411460.6.peg.1125 | -
G3PATI17: isoheptadecanoyl-glycerol-3-phosphate O-acyltransferase | Glycerol 3-phosphate + fa11coa, Iso-C17:0 CoA Isoheptadecanoyl-CoA → 1-isoheptadecanoyl-sn-glycerol 3-phosphate (15-methyl-hexadecanoyl, iso-C17) + CoA | cytoplasm | 2.3.1.15 | 411460.6.peg.1144 and 411460.6.peg.1153 | -
ACOAAGPATI16: isohexadecanoyl-1-acylglycerol-3-phosphate O-acyltransferase | 1-isohexadecanoyl-sn-glycerol 3-phosphate (14-methyl-pentadecanoyl, iso-C16) + fa6coa,Iso-C16:0 CoA Isohexadecanoyl-CoA → CoA + H+ + 1,2-diisohexadecanoyl-sn-glycerol 3-phosphate (14-methyl-pentadecanoyl, iso-C16) | cytoplasm | 2.3.1.51 | 411460.6.peg.1801 or 411460.6.peg.2154 | -
DASYNI16: isohexadecanoyl-phosphatidate cytidylyltransferase | CTP + H+ + 1,2-diisohexadecanoyl-sn-glycerol 3-phosphate (14-methyl-pentadecanoyl, iso-C16) → CDP-1,2-diisohexadecanoylglycerol (14-methyl-pentadecanoyl, iso-C16) + Diphosphate | cytoplasm | 2.7.7.41 | 411460.6.peg.1224 | -
PGSAI16: isohexadecanoyl-CDPdiacylglycerolsn-glycerol-3-phosphate 3-phosphatidyltransferase | CDP-1,2-diisohexadecanoylglycerol (14-methyl-pentadecanoyl, iso-C16) + Glycerol 3-phosphate → CMP + H+ + Phosphatidylglycerophosphate (14-methylpentadecanoyl, iso-C16) | cytoplasm | 2.7.8.5 | 411460.6.peg.1125 | -
G3PATI16: isohexadecanoyl-glycerol-3-phosphate O-acyltransferase | Glycerol 3-phosphate + H+ + fa6coa,Iso-C16:0 CoA Isohexadecanoyl-CoA → 1-isohexadecanoyl-sn-glycerol 3-phosphate (14-methyl-pentadecanoyl, iso-C16) + CoA | cytoplasm | 2.3.1.15 | 411460.6.peg.1144 and 411460.6.peg.1153 | -
ACOAAGPATAI15: anteisopentadecanoyl-1-acylglycerol-3-phosphate O-acyltransferase | 1-anteisopentadecanoyl-sn-glycerol 3-phosphate (12-methyl-tetradecanoyl, anteiso-C15) + fa4coa,Anteiso-C15:0 CoA Anteisopentadecanoyl-CoA → CoA + H+ + 1,2-dianteisopentadecanoyl-sn-glycerol 3-phosphate (12-methyl-tetradecanoyl, anteiso-C15) | cytoplasm | 2.3.1.51 | 411460.6.peg.1801 or 411460.6.peg.2154 | -
DASYNAI15: anteisopentadecanoyl-phosphatidate cytidylyltransferase | CTP + H+ + 1,2-dianteisopentadecanoyl-sn-glycerol 3-phosphate (12-methyl-tetradecanoyl, anteiso-C15) → CDP-1,2-dianteisopentadecanoylglycerol (12-methyl-tetradecanoyl, anteiso-C15) + Diphosphate | cytoplasm | 2.7.7.41 | 411460.6.peg.1224 | -
PGSAAI15: anteisopentadecanoyl-CDPdiacylglycerolsn-glycerol-3-phosphate 3-phosphatidyltransferase | CDP-1,2-dianteisopentadecanoylglycerol (12-methyl-tetradecanoyl, anteiso-C15) + Glycerol 3-phosphate → CMP + H+ + Phosphatidylglycerophosphate (12-methyl-tetradecanoyl, anteiso-C15) | cytoplasm | 2.7.8.5 | 411460.6.peg.1125 | -
G3PATAI15: anteisopentadecanoyl-glycerol-3-phosphate O-acyltransferase | fa4coa,Anteiso-C15:0 CoA Anteisopentadecanoyl-CoA + Glycerol 3-phosphate + H+ → 1-anteisopentadecanoyl-sn-glycerol 3-phosphate (12-methyl-tetradecanoyl, anteiso-C15) + CoA | cytoplasm | 2.3.1.15 | 411460.6.peg.1144 and 411460.6.peg.1153 | -
ACOAAGPATAI17: anteisoheptadecanoyl-1-acylglycerol-3-phosphate O-acyltransferase | 1-anteisoheptadecanoyl-sn-glycerol 3-phosphate (14-methyl-hexadecanoyl, anteiso-C17) + fa12coa,Anteiso-C17:0 CoA Anteisoheptadecanoyl-CoA → CoA + 1,2-dianteisoheptadecanoyl-sn-glycerol 3-phosphate (14-methyl-hexadecanoyl, anteiso-C17) | cytoplasm | 2.3.1.51 | 411460.6.peg.1801 or 411460.6.peg.2154 | -
DASYNAI17: anteisoheptadecanoyl-phosphatidate cytidylyltransferase | CTP + H+ + 1,2-dianteisoheptadecanoyl-sn-glycerol 3-phosphate (14-methyl-hexadecanoyl, anteiso-C17) → CDP-1,2-dianteisoheptadecanoylglycerol (14-methyl-hexadecanoyl, anteiso-C17) + Diphosphate | cytoplasm | 2.7.7.41 | 411460.6.peg.1224 | -
PGSAAI17: anteisoheptadecanoyl-CDPdiacylglycerolsn-glycerol-3-phosphate 3-phosphatidyltransferase | CDP-1,2-dianteisoheptadecanoylglycerol (14-methyl-hexadecanoyl, anteiso-C17) + Glycerol 3-phosphate → CMP + H+ + Phosphatidylglycerophosphate (14-methyl-hexadecanoyl, anteiso-C17) | cytoplasm | 2.7.8.5 | 411460.6.peg.1125 | -
G3PATAI17: anteisoheptadecanoyl-glycerol-3-phosphate O-acyltransferase | fa12coa,Anteiso-C17:0 CoA Anteisoheptadecanoyl-CoA + Glycerol 3-phosphate → 1-anteisoheptadecanoyl-sn-glycerol 3-phosphate (14-methyl-hexadecanoyl, anteiso-C17) + CoA | cytoplasm | 2.3.1.15 | 411460.6.peg.1144 and 411460.6.peg.1153 | -
CLPNS140: myristoyl-cardiolipin synthase | 2 Phosphatidylglycerol (ditetradecanoyl, n-C14:0) ⇌ cardiolipin (tetratetradecanoyl, n-C14:0) + Glycerol | cytoplasm | 2.7.8.- | 411460.6.peg.1885 | -
CLPNS160: palmitoyl-cardiolipin synthase | 2 Phosphatidylglycerol (dihexadecanoyl, n-C16:0) ⇌ cardiolipin (tetrahexadecanoyl, n-C16:0) + Glycerol | cytoplasm | 2.7.8.- | 411460.6.peg.1885 | -
CLPNS180: stearoyl-cardiolipin synthase | 2 Phosphatidylglycerol (dioctadecanoyl, n-C18:0) ⇌ cardiolipin (tetraoctadecanoyl, n-C18:0) + Glycerol | cytoplasm | 2.7.8.- | 411460.6.peg.1885 | -
CLPNSAI15: anteisopentadecanoyl-cardiolipin synthase | 2 Phosphatidylglycerol (12-methyl-tetradecanoyl, anteiso-C15) ⇌ cardiolipin (12-methyl-tetradecanoyl, anteiso-C15) + Glycerol | cytoplasm | 2.7.8.- | 411460.6.peg.1885 | -
CLPNSAI17: anteisoheptadecanoyl-cardiolipin synthase | 2 Phosphatidylglycerol (14-methyl-hexadecanoyl, anteiso-C17) ⇌ cardiolipin (14-methyl-hexadecanoyl, anteiso-C17) + Glycerol | cytoplasm | 2.7.8.- | 411460.6.peg.1885 | -
CLPNSI14: isotetradecanoyl-cardiolipin synthase | 2 Phosphatidylglycerol (12-methyltridecanoyl, iso-C14) ⇌ cardiolipin (12-methyl-tridecanoyl, iso-C14) + Glycerol | cytoplasm | 2.7.8.- | 411460.6.peg.1885 | -
CLPNSI15: isopentadecanoyl-cardiolipin synthase | 2 Phosphatidylglycerol (13-methyltetradecanoyl, iso-C15) ⇌ cardiolipin (13-methyl-tetradecanoyl, iso-C15) + Glycerol | cytoplasm | 2.7.8.- | 411460.6.peg.1885 | -
CLPNSI16: isohexadecanoyl-cardiolipin synthase | 2 Phosphatidylglycerol (14-methylpentadecanoyl, iso-C16) ⇌ cardiolipin (14-methyl-pentadecanoyl, iso-C16) + Glycerol | cytoplasm | 2.7.8.- | 411460.6.peg.1885 | -
CLPNSI17: isoheptadecanoyl-cardiolipin synthase | 2 Phosphatidylglycerol (15-methyl-hexadecanoyl, iso-C17) ⇌ cardiolipin (15-methyl-hexadecanoyl, iso-C17) + Glycerol | cytoplasm | 2.7.8.- | 411460.6.peg.1885 | -
GLYK: Glycerol Kinase | ATP + Glycerol → ADP + Glycerol 3-phosphate + H+ | cytoplasm | 2.7.1.30 | 411460.6.peg.284 | -
G3PAT120: glycerol-3-phosphate acyltransferase (C12:0) | Dodecanoyl-ACP (n-C12:0ACP) + Glycerol 3-phosphate → 1-acyl-sn-glycerol 3-phosphate(2-) + acyl carrier protein | cytoplasm | 2.3.1.15 | 411460.6.peg.1144 and 411460.6.peg.1153 | -
AGPAT120: 1-tetradecanoyl-sn-glycerol 3-phosphate O-acyltransferase (n-C12:0) | 1-acyl-sn-glycerol 3-phosphate(2-) + Dodecanoyl-ACP (n-C12:0ACP) → acyl carrier protein + 1,2-didodecanoyl-sn-glycerol 3-phosphate | cytoplasm | 2.3.1.51 | 411460.6.peg.1801 or 411460.6.peg.2154 | -
DASYN120: CDP-diacylglycerol synthetase (n-C12:0) | CTP + H+ + 1,2-didodecanoyl-sn-glycerol 3-phosphate → CDP-1,2-didodecanoylglycerol + Diphosphate | cytoplasm | 2.7.7.41 | 411460.6.peg.1224 | -
PGSA120: Phosphatidylglycerol synthase (n-C12:0) | CDP-1,2-didodecanoylglycerol + Glycerol 3-phosphate → CMP + H+ + Phosphatidylglycerophosphate (didodecanoyl, n-C12:0) | cytoplasm | 2.7.8.5 | 411460.6.peg.1125 | -
LPLIPAL1A120: Lysophospholipase L1 (2-acylglycerophosphotidate, n-C12:0) | 1-acyl-sn-glycerol 3-phosphate(2-) + H2O → laurate + Glycerol 3-phosphate + H+ | cytoplasm | 3.1.1.5 | 411460.6.peg.1014 | -
G3PAT140: glycerol-3-phosphate acyltransferase (C14:0) | Glycerol 3-phosphate + Myristoyl-ACP (n-C14:0ACP) → 1-tetradecanoyl-sn-glycerol 3-phosphate + acyl carrier protein | cytoplasm | 2.3.1.15 | 411460.6.peg.1144 and 411460.6.peg.1153 | -
AGPAT140: 1-tetradecanoyl-sn-glycerol 3-phosphate O-acyltransferase (n-C14:0) | 1-tetradecanoyl-sn-glycerol 3-phosphate + Myristoyl-ACP (n-C14:0ACP) → acyl carrier protein + 1,2-ditetradecanoyl-sn-glycerol 3-phosphate | cytoplasm | 2.3.1.51 | 411460.6.peg.1801 or 411460.6.peg.2154 | -
LPLIPAL1A140: Lysophospholipase L1 (2-acylglycerophosphotidate, n-C14:0) | 1-tetradecanoyl-sn-glycerol 3-phosphate + H2O → Glycerol 3-phosphate + H+ + tetradecanoate (n-C14:0) | cytoplasm | 3.1.1.5 | 411460.6.peg.1014 | -
G3PAT141: glycerol-3-phosphate acyltransferase (C14:1) | Glycerol 3-phosphate + cis-tetradec-7-enoyl-[acyl-carrier protein] (n-C14:1) → 1-tetradec-7-enoyl-sn-glycerol 3-phosphate + acyl carrier protein | cytoplasm | 2.3.1.15 | 411460.6.peg.1144 and 411460.6.peg.1153 | -
AGPAT141: 1-tetradec-7-enoyl-sn-glycerol 3-phosphate O-acyltransferase (n-C14:1) | 1-tetradec-7-enoyl-sn-glycerol 3-phosphate + cis-tetradec-7-enoyl-[acyl-carrier protein] (n-C14:1) → acyl carrier protein + 1,2-ditetradec-7-enoyl-sn-glycerol 3-phosphate | cytoplasm | 2.3.1.51 | 411460.6.peg.1801 or 411460.6.peg.2154 | -
DASYN141: CDP-diacylglycerol synthetase (n-C14:1) | CTP + H+ + 1,2-ditetradec-7-enoyl-sn-glycerol 3-phosphate → CDP-1,2-ditetradec-7-enoylglycerol + Diphosphate | cytoplasm | 2.7.7.41 | 411460.6.peg.1224 | -
PGSA141: Phosphatidylglycerol synthase (n-C14:1) | CDP-1,2-ditetradec-7-enoylglycerol + Glycerol 3-phosphate → CMP + H+ + Phosphatidylglycerophosphate (ditetradec-7-enoyl, n-C14:1) | cytoplasm | 2.7.8.5 | 411460.6.peg.1125 | -
LPLIPAL1A141: Lysophospholipase L1 (2-acylglycerophosphotidate, n-C14:1) | 1-tetradec-7-enoyl-sn-glycerol 3-phosphate + H2O → Glycerol 3-phosphate + H+ + tetradecenoate (n-C14:1) | cytoplasm | 3.1.1.5 | 411460.6.peg.1014 | -
G3PAT160: glycerol-3-phosphate acyltransferase (C16:0) | Glycerol 3-phosphate + Palmitoyl-ACP (n-C16:0ACP) → 1-hexadecanoyl-sn-glycerol 3-phosphate + acyl carrier protein | cytoplasm | 2.3.1.15 | 411460.6.peg.1144 and 411460.6.peg.1153 | -
AGPAT160: 1-hexadecanoyl-sn-glycerol 3-phosphate O-acyltransferase (n-C16:0) | 1-hexadecanoyl-sn-glycerol 3-phosphate + Palmitoyl-ACP (n-C16:0ACP) → acyl carrier protein + 1,2-dihexadecanoyl-sn-glycerol 3-phosphate | cytoplasm | 2.3.1.51 | 411460.6.peg.1801 or 411460.6.peg.2154 | -
LPLIPAL1A160: Lysophospholipase L1 (2-acylglycerophosphotidate, n-C16:0) | 1-hexadecanoyl-sn-glycerol 3-phosphate + H2O → Glycerol 3-phosphate + H+ + Hexadecanoate (n-C16:0) | cytoplasm | 3.1.1.5 | 411460.6.peg.1014 | -
G3PAT161: glycerol-3-phosphate acyltransferase (C16:1) | Glycerol 3-phosphate + cis-hexadec-9-enoyl-[acyl-carrier protein] (n-C16:1) → 1-hexadec-9-enoyl-sn-glycerol 3-phosphate + acyl carrier protein | cytoplasm | 2.3.1.15 | 411460.6.peg.1144 and 411460.6.peg.1153 | -
AGPAT161: 1-hexadec-7-enoyl-sn-glycerol 3-phosphate O-acyltransferase (n-C16:1) | 1-hexadec-9-enoyl-sn-glycerol 3-phosphate + cis-hexadec-9-enoyl-[acyl-carrier protein] (n-C16:1) → acyl carrier protein + 1,2-dihexadec-9-enoyl-sn-glycerol 3-phosphate | cytoplasm | 2.3.1.51 | 411460.6.peg.1801 or 411460.6.peg.2154 | -
DASYN161: CDP-diacylglycerol synthetase (n-C16:1) | CTP + H+ + 1,2-dihexadec-9-enoyl-sn-glycerol 3-phosphate → CDP-1,2-dihexadec-9-enoylglycerol + Diphosphate | cytoplasm | 2.7.7.41 | 411460.6.peg.1224 | -
PGSA161: Phosphatidylglycerol synthase (n-C16:1) | CDP-1,2-dihexadec-9-enoylglycerol + Glycerol 3-phosphate → CMP + H+ + Phosphatidylglycerophosphate (dihexadec-9-enoyl, n-C16:1) | cytoplasm | 2.7.8.5 | 411460.6.peg.1125 | -
LPLIPAL1A161: Lysophospholipase L1 (2-acylglycerophosphotidate, n-C16:1) | 1-hexadec-9-enoyl-sn-glycerol 3-phosphate + H2O → Glycerol 3-phosphate + H+ + Hexadecenoate (n-C16:1) | cytoplasm | 3.1.1.5 | 411460.6.peg.1014 | -
G3PAT180: glycerol-3-phosphate acyltransferase (C18:0) | Glycerol 3-phosphate + Octadecanoyl-ACP (n-C18:0ACP) → 1-octadecanoyl-sn-glycerol 3-phosphate + acyl carrier protein | cytoplasm | 2.3.1.15 | 411460.6.peg.1144 and 411460.6.peg.1153 | -
AGPAT180: 1-octadecanoyl-sn-glycerol 3-phosphate O-acyltransferase (n-C18:0) | 1-octadecanoyl-sn-glycerol 3-phosphate + Octadecanoyl-ACP (n-C18:0ACP) → acyl carrier protein + 1,2-dioctadecanoyl-sn-glycerol 3-phosphate | cytoplasm | 2.3.1.51 | 411460.6.peg.1801 or 411460.6.peg.2154 | -
LPLIPAL1A180: Lysophospholipase L1 (2-acylglycerophosphotidate, n-C18:0) | 1-octadecanoyl-sn-glycerol 3-phosphate + H2O → Glycerol 3-phosphate + H+ + octadecanoate (n-C18:0) | cytoplasm | 3.1.1.5 | 411460.6.peg.1014 | -
G3PAT181: glycerol-3-phosphate acyltransferase (C18:1) | Glycerol 3-phosphate + cis-octadec-11-enoyl-[acyl-carrier protein] (n-C18:1) → 1-octadec-11-enoyl-sn-glycerol 3-phosphate + acyl carrier protein | cytoplasm | 2.3.1.15 | 411460.6.peg.1144 and 411460.6.peg.1153 | -
AGPAT181: 1-octadec-7-enoyl-sn-glycerol 3-phosphate O-acyltransferase (n-C18:1) | 1-octadec-11-enoyl-sn-glycerol 3-phosphate + cis-octadec-11-enoyl-[acyl-carrier protein] (n-C18:1) → acyl carrier protein + 1,2-dioctadec-11-enoyl-sn-glycerol 3-phosphate | cytoplasm | 2.3.1.51 | 411460.6.peg.1801 or 411460.6.peg.2154 | -
DASYN181: CDP-diacylglycerol synthetase (n-C18:1) | CTP + H+ + 1,2-dioctadec-11-enoyl-sn-glycerol 3-phosphate → CDP-1,2-dioctadec-11-enoylglycerol + Diphosphate | cytoplasm | 2.7.7.41 | 411460.6.peg.1224 | -
PGSA181: Phosphatidylglycerol synthase (n-C18:1) | CDP-1,2-dioctadec-11-enoylglycerol + Glycerol 3-phosphate → CMP + H+ + Phosphatidylglycerophosphate (dioctadec-11-enoyl, n-C18:1) | cytoplasm | 2.7.8.5 | 411460.6.peg.1125 | -
LPLIPAL1A181: Lysophospholipase L1 (2-acylglycerophosphotidate, n-C18:1) | 1-octadec-11-enoyl-sn-glycerol 3-phosphate + H2O → Glycerol 3-phosphate + H+ + octadecenoate (n-C18:1) | cytoplasm | 3.1.1.5 | 411460.6.peg.1014 | -
G3PD1: Glycerol-3-Phosphate Dehydrogenase (NAD) | Glycerol 3-phosphate + NAD+ ⇌ Dihydroxyacetone phosphate + H+ + NADH | cytoplasm | 1.1.1.94 | 411460.6.peg.1143 | -
G3PD2: glycerol-3-phosphate dehydrogenase (NADP) | Glycerol 3-phosphate + NADP+ ⇌ Dihydroxyacetone phosphate + H+ + NADPH | cytoplasm | 1.1.1.94 | 411460.6.peg.1143 | -
DAGK120: diacylglycerol kinase (n-C12:0) | 1,2-Diacyl-sn-glycerol (didodecanoyl, n-C12:0) + ATP → ADP + H+ + 1,2-didodecanoyl-sn-glycerol 3-phosphate | cytoplasm | 2.7.1.107 | 411460.6.peg.2305 | -
DAGK140: diacylglycerol kinase (n-C14:0) | 1,2-Diacyl-sn-glycerol (ditetradecanoyl, n-C14:0) + ATP → ADP + H+ + 1,2-ditetradecanoyl-sn-glycerol 3-phosphate | cytoplasm | 2.7.1.107 | 411460.6.peg.2305 | -
DAGK141: diacylglycerol kinase (n-C14:1) | 1,2-Diacyl-sn-glycerol (ditetradec-7-enoyl, n-C14:1) + ATP → ADP + H+ + 1,2-ditetradec-7-enoyl-sn-glycerol 3-phosphate | cytoplasm | 2.7.1.107 | 411460.6.peg.2305 | -
DAGK160: diacylglycerol kinase (n-C16:0) | 1,2-Diacyl-sn-glycerol (dihexadecanoyl, n-C16:0) + ATP → ADP + H+ + 1,2-dihexadecanoyl-sn-glycerol 3-phosphate | cytoplasm | 2.7.1.107 | 411460.6.peg.2305 | -
DAGK161: diacylglycerol kinase (n-C16:1) | 1,2-Diacyl-sn-glycerol (dihexadec-9-enoyl, n-C16:1) + ATP → ADP + H+ + 1,2-dihexadec-9-enoyl-sn-glycerol 3-phosphate | cytoplasm | 2.7.1.107 | 411460.6.peg.2305 | -
DAGK180: diacylglycerol kinase (n-C18:0) | 1,2-Diacyl-sn-glycerol (dioctadecanoyl, n-C18:0) + ATP → ADP + H+ + 1,2-dioctadecanoyl-sn-glycerol 3-phosphate | cytoplasm | 2.7.1.107 | 411460.6.peg.2305 | -
DAGK181: diacylglycerol kinase (n-C18:1) | 1,2-Diacyl-sn-glycerol (dioctadec-11-enoyl, n-C18:1) + ATP → ADP + H+ + 1,2-dioctadec-11-enoyl-sn-glycerol 3-phosphate | cytoplasm | 2.7.1.107 | 411460.6.peg.2305 | -
IAHDGK: anteisoheptadecanoyl-Diacylglycerol kinase | 1,2-Dianteisoheptadecanoyl-sn-glycerol + ATP → ADP + H+ + 1,2-dianteisoheptadecanoyl-sn-glycerol 3-phosphate (14-methyl-hexadecanoyl, anteiso-C17) | cytoplasm | 2.7.1.107 | 411460.6.peg.2305 | -
IAPDGK: anteisopentadecanoyl-Diacylglycerol kinase | 1,2-Dianteisopentadecanoyl-sn-glycerol + ATP → ADP + H+ + 1,2-dianteisopentadecanoyl-sn-glycerol 3-phosphate (12-methyl-tetradecanoyl, anteiso-C15) | cytoplasm | 2.7.1.107 | 411460.6.peg.2305 | -
IHDGK: isoheptadecanoyl-Diacylglycerol kinase | 1,2-Diisoheptadecanoyl-sn-glycerol + ATP → ADP + H+ + 1,2-diisoheptadecanoyl-sn-glycerol 3-phosphate (15-methyl-hexadecanoyl, iso-C17) | cytoplasm | 2.7.1.107 | 411460.6.peg.2305 | -
IHXDGK: isohexadecanoyl-Diacylglycerol kinase | 1,2-Diisohexadecanoyl-sn-glycerol + ATP → ADP + H+ + 1,2-diisohexadecanoyl-sn-glycerol 3-phosphate (14-methyl-pentadecanoyl, iso-C16) | cytoplasm | 2.7.1.107 | 411460.6.peg.2305 | -
IPDGK: isopentadecanoyl-Diacylglycerol kinase | 1,2-Diisopentadecanoyl-sn-glycerol + ATP → ADP + H+ + 1,2-diisopentadecanoyl-sn-glycerol 3-phosphate (13-methyl-tetradecanoyl, iso-C15) | cytoplasm | 2.7.1.107 | 411460.6.peg.2305 | -
ITDGK: isotetradecanoyl-Diacylglycerol kinase | 1,2-Diisotetradecanoyl-sn-glycerol + ATP → ADP + H+ + 1,2-diisotetradecanoyl-sn-glycerol 3-phosphate (12-methyl-tridecanoyl, iso-C14) | cytoplasm | 2.7.1.107 | 411460.6.peg.2305 | -
LPLIPAL1E120: Lysophospholipase L1 (2-acylglycerophosphoethanolamine, n-C12:0) | 1-Acyl-sn-glycero-3-phosphoethanolamine (n-C12:0) + H2O → laurate + sn-Glycero-3-phosphoethanolamine + H+ | cytoplasm | 3.1.1.5 | 411460.6.peg.1014 | -
LPLIPAL1E140: Lysophospholipase L1 (2-acylglycerophosphoethanolamine, n-C14:0) | 1-Acyl-sn-glycero-3-phosphoethanolamine (n-C14:0) + H2O → sn-Glycero-3-phosphoethanolamine + H+ + tetradecanoate (n-C14:0) | cytoplasm | 3.1.1.5 | 411460.6.peg.1014 | -
LPLIPAL1E141: Lysophospholipase L1 (2-acylglycerophosphoethanolamine, n-C14:1) | 1-Acyl-sn-glycero-3-phosphoethanolamine (n-C14:1) + H2O → sn-Glycero-3-phosphoethanolamine + H+ + tetradecenoate (n-C14:1) | cytoplasm | 3.1.1.5 | 411460.6.peg.1014 | -
LPLIPAL1E160: Lysophospholipase L1 (2-acylglycerophosphoethanolamine, n-C16:0) | 1-Acyl-sn-glycero-3-phosphoethanolamine (n-C16:0) + H2O → sn-Glycero-3-phosphoethanolamine + H+ + Hexadecanoate (n-C16:0) | cytoplasm | 3.1.1.5 | 411460.6.peg.1014 | -
LPLIPAL1E161: Lysophospholipase L1 (2-acylglycerophosphoethanolamine, n-C16:1) | 1-Acyl-sn-glycero-3-phosphoethanolamine (n-C16:1) + H2O → sn-Glycero-3-phosphoethanolamine + H+ + Hexadecenoate (n-C16:1) | cytoplasm | 3.1.1.5 | 411460.6.peg.1014 | -
LPLIPAL1E180: Lysophospholipase L1 (2-acylglycerophosphoethanolamine, n-C18:0) | 1-Acyl-sn-glycero-3-phosphoethanolamine (n-C18:0) + H2O → sn-Glycero-3-phosphoethanolamine + H+ + octadecanoate (n-C18:0) | cytoplasm | 3.1.1.5 | 411460.6.peg.1014 | -
LPLIPAL1E181: Lysophospholipase L1 (2-acylglycerophosphoethanolamine, n-C18:1) | 1-Acyl-sn-glycero-3-phosphoethanolamine (n-C18:1) + H2O → sn-Glycero-3-phosphoethanolamine + H+ + octadecenoate (n-C18:1) | cytoplasm | 3.1.1.5 | 411460.6.peg.1014 | -
LPLIPAL1G120: Lysophospholipase L1 (2-acylglycerophosphoglycerol, n-C12:0) | 1-Acyl-sn-glycero-3-phosphoglycerol (n-C12:0) + H2O → laurate + Glycerophosphoglycerol + H+ | cytoplasm | 3.1.1.5 | 411460.6.peg.1014 | -
LPLIPAL1G140: Lysophospholipase L1 (2-acylglycerophosphoglycerol, n-C14:0) | 1-Acyl-sn-glycero-3-phosphoglycerol (n-C14:0) + H2O → Glycerophosphoglycerol + H+ + tetradecanoate (n-C14:0) | cytoplasm | 3.1.1.5 | 411460.6.peg.1014 | -
LPLIPAL1G141: Lysophospholipase L1 (2-acylglycerophosphoglycerol, n-C14:1) | 1-Acyl-sn-glycero-3-phosphoglycerol (n-C14:1) + H2O → Glycerophosphoglycerol + H+ + tetradecenoate (n-C14:1) | cytoplasm | 3.1.1.5 | 411460.6.peg.1014 | -
LPLIPAL1G160: Lysophospholipase L1 (2-acylglycerophosphoglycerol, n-C16:0) | 1-Acyl-sn-glycero-3-phosphoglycerol (n-C16:0) + H2O → Glycerophosphoglycerol + H+ + Hexadecanoate (n-C16:0) | cytoplasm | 3.1.1.5 | 411460.6.peg.1014 | -
LPLIPAL1G161: Lysophospholipase L1 (2-acylglycerophosphoglycerol, n-C16:1) | 1-Acyl-sn-glycero-3-phosphoglycerol (n-C16:1) + H2O → Glycerophosphoglycerol + H+ + Hexadecenoate (n-C16:1) | cytoplasm | 3.1.1.5 | 411460.6.peg.1014 | -
LPLIPAL1G180: Lysophospholipase L1 (2-acylglycerophosphoglycerol, n-C18:0) | 1-Acyl-sn-glycero-3-phosphoglycerol (n-C18:0) + H2O → Glycerophosphoglycerol + H+ + octadecanoate (n-C18:0) | cytoplasm | 3.1.1.5 | 411460.6.peg.1014 | -
LPLIPAL1G181: Lysophospholipase L1 (2-acylglycerophosphoglycerol, n-C18:1) | 1-Acyl-sn-glycero-3-phosphoglycerol (n-C18:1) + H2O → Glycerophosphoglycerol + H+ + octadecenoate (n-C18:1) | cytoplasm | 3.1.1.5 | 411460.6.peg.1014 | -
LPLIPAL2A120: Lysophospholipase L2 (2-acylglycerophosphotidate, n-C12:0) | 2-dodecanoyl-sn-glycerol 3-phosphate + H2O → laurate + Glycerol 3-phosphate + 2 H+ | cytoplasm | 3.1.1.5 | 411460.6.peg.1014 | -
LPLIPAL2A140: Lysophospholipase L2 (2-acylglycerophosphotidate, n-C14:0) | 2-tetradecanoyl-sn-glycerol 3-phosphate + H2O → Glycerol 3-phosphate + 2 H+ + tetradecanoate (n-C14:0) | cytoplasm | 3.1.1.5 | 411460.6.peg.1014 | -
LPLIPAL2A141: Lysophospholipase L2 (2-acylglycerophosphotidate, n-C14:1) | 2-tetradec-7-enoyl-sn-glycerol 3-phosphate + H2O → Glycerol 3-phosphate + 2 H+ + tetradecenoate (n-C14:1) | cytoplasm | 3.1.1.5 | 411460.6.peg.1014 | -
LPLIPAL2A160: Lysophospholipase L2 (2-acylglycerophosphotidate, n-C16:0) | 2-hexadecanoyl-sn-glycerol 3-phosphate + H2O → Glycerol 3-phosphate + 2 H+ + Hexadecanoate (n-C16:0) | cytoplasm | 3.1.1.5 | 411460.6.peg.1014 | -
LPLIPAL2A161: Lysophospholipase L2 (2-acylglycerophosphotidate, n-C16:1) | 2-hexadec-9-enoyl-sn-glycerol 3-phosphate + H2O → Glycerol 3-phosphate + 2 H+ + Hexadecenoate (n-C16:1) | cytoplasm | 3.1.1.5 | 411460.6.peg.1014 | -
LPLIPAL2A180: Lysophospholipase L2 (2-acylglycerophosphotidate, n-C18:0) | 2-octadecanoyl-sn-glycerol 3-phosphate + H2O → Glycerol 3-phosphate + 2 H+ + octadecanoate (n-C18:0) | cytoplasm | 3.1.1.5 | 411460.6.peg.1014 | -
LPLIPAL2A181: Lysophospholipase L2 (2-acylglycerophosphotidate, n-C18:1) | 2-octadec-11-enoyl-sn-glycerol 3-phosphate + H2O → Glycerol 3-phosphate + 2 H+ + octadecenoate (n-C18:1) | cytoplasm | 3.1.1.5 | 411460.6.peg.1014 | -
LPLIPAL2E120: Lysophospholipase L2 (2-acylglycerophosphoethanolamine, n-C12:0) | 2-Acyl-sn-glycero-3-phosphoethanolamine (n-C12:0) + H2O → laurate + sn-Glycero-3-phosphoethanolamine + H+ | cytoplasm | 3.1.1.5 | 411460.6.peg.1014 | -
LPLIPAL2E140: Lysophospholipase L2 (2-acylglycerophosphoethanolamine, n-C14:0) | 2-Acyl-sn-glycero-3-phosphoethanolamine (n-C14:0) + H2O → sn-Glycero-3-phosphoethanolamine + H+ + tetradecanoate (n-C14:0) | cytoplasm | 3.1.1.5 | 411460.6.peg.1014 | -
LPLIPAL2E141: Lysophospholipase L2 (2-acylglycerophosphoethanolamine, n-C14:1) | 2-Acyl-sn-glycero-3-phosphoethanolamine (n-C14:1) + H2O → sn-Glycero-3-phosphoethanolamine + H+ + tetradecenoate (n-C14:1) | cytoplasm | 3.1.1.5 | 411460.6.peg.1014 | -
LPLIPAL2E160: Lysophospholipase L2 (2-acylglycerophosphoethanolamine, n-C16:0) | 2-Acyl-sn-glycero-3-phosphoethanolamine (n-C16:0) + H2O → sn-Glycero-3-phosphoethanolamine + H+ + Hexadecanoate (n-C16:0) | cytoplasm | 3.1.1.5 | 411460.6.peg.1014 | -
LPLIPAL2E161: Lysophospholipase L2 (2-acylglycerophosphoethanolamine, n-C16:1) | 2-Acyl-sn-glycero-3-phosphoethanolamine (n-C16:1) + H2O → sn-Glycero-3-phosphoethanolamine + H+ + Hexadecenoate (n-C16:1) | cytoplasm | 3.1.1.5 | 411460.6.peg.1014 | -
LPLIPAL2E180: Lysophospholipase L2 (2-acylglycerophosphoethanolamine, n-C18:0) | 2-Acyl-sn-glycero-3-phosphoethanolamine (n-C18:0) + H2O → sn-Glycero-3-phosphoethanolamine + H+ + octadecanoate (n-C18:0) | cytoplasm | 3.1.1.5 | 411460.6.peg.1014 | -
LPLIPAL2E181: Lysophospholipase L2 (2-acylglycerophosphoethanolamine, n-C18:1) | 2-Acyl-sn-glycero-3-phosphoethanolamine (n-C18:1) + H2O → sn-Glycero-3-phosphoethanolamine + H+ + octadecenoate (n-C18:1) | cytoplasm | 3.1.1.5 | 411460.6.peg.1014 | -
LPLIPAL2G120: Lysophospholipase L2 (2-acylglycerophosphoglycerol, n-C12:0) | 2-Acyl-sn-glycero-3-phosphoglycerol (n-C12:0) + H2O → laurate + Glycerophosphoglycerol + H+ | cytoplasm | 3.1.1.5 | 411460.6.peg.1014 | -
LPLIPAL2G140: Lysophospholipase L2 (2-acylglycerophosphoglycerol, n-C14:0) | 2-Acyl-sn-glycero-3-phosphoglycerol (n-C14:0) + H2O → Glycerophosphoglycerol + H+ + tetradecanoate (n-C14:0) | cytoplasm | 3.1.1.5 | 411460.6.peg.1014 | -
LPLIPAL2G141: Lysophospholipase L2 (2-acylglycerophosphoglycerol, n-C14:1) | 2-Acyl-sn-glycero-3-phosphoglycerol (n-C14:1) + H2O → Glycerophosphoglycerol + H+ + tetradecenoate (n-C14:1) | cytoplasm | 3.1.1.5 | 411460.6.peg.1014 | -
LPLIPAL2G160: Lysophospholipase L2 (2-acylglycerophosphoglycerol, n-C16:0) | 2-Acyl-sn-glycero-3-phosphoglycerol (n-C16:0) + H2O → Glycerophosphoglycerol + H+ + Hexadecanoate (n-C16:0) | cytoplasm | 3.1.1.5 | 411460.6.peg.1014 | -
LPLIPAL2G161: Lysophospholipase L2 (2-acylglycerophosphoglycerol, n-C16:1) | 2-Acyl-sn-glycero-3-phosphoglycerol (n-C16:1) + H2O → Glycerophosphoglycerol + H+ + Hexadecenoate (n-C16:1) | cytoplasm | 3.1.1.5 | 411460.6.peg.1014 | -
LPLIPAL2G180: Lysophospholipase L2 (2-acylglycerophosphoglycerol, n-C18:0) | 2-Acyl-sn-glycero-3-phosphoglycerol (n-C18:0) + H2O → Glycerophosphoglycerol + H+ + octadecanoate (n-C18:0) | cytoplasm | 3.1.1.5 | 411460.6.peg.1014 | -
LPLIPAL2G181: Lysophospholipase L2 (2-acylglycerophosphoglycerol, n-C18:1) | 2-Acyl-sn-glycero-3-phosphoglycerol (n-C18:1) + H2O → Glycerophosphoglycerol + H+ + octadecenoate (n-C18:1) | cytoplasm | 3.1.1.5 | 411460.6.peg.1014 | -

Genes: 411460.6.peg.949, 411460.6.peg.1801, 411460.6.peg.2154, 411460.6.peg.1885, 411460.6.peg.2305, 411460.6.peg.1224, 411460.6.peg.1144, 411460.6.peg.1153, 411460.6.peg.1143, 411460.6.peg.284, 411460.6.peg.1014, 411460.6.peg.1125